Pathway: Bacterial secretion system - Stenotrophomonas sp. WZN-1
KEGG pathway sten03070
Organism: Stenotrophomonas sp. WZN-1 (Prokaryotes > Bacteria > other Gammaproteobacteria > Stenotrophomonas)
Genes are placed on KEGG's reference pathway by orthology. The organism may not use every step.
Class: Environmental Information Processing > Membrane transport

Gram-negative bacteria secrete a wide range of proteins whose functions include biogenesis of organelles, such as pilli and flagella, nutrient acquisition, virulence, and efflux of drugs and other toxins. Six distinct secretion systems have been shown to mediate protein export through the inner and outer membranes of Gram-negative bacteria. These pathways are highly conserved throughout the Gram-negative bacterial species. In Gram-positive bacteria, secreted proteins are commonly translocated across the single membrane by the Sec pathway or the two-arginine (Tat) pathway.

Genes:
* CCR98_06265: transporter [K12340]
* CCR98_17370: hypothetical protein [K12340]
* gspD (CCR98_03090): type II secretion system protein GspD [K02453]
* gspD (CCR98_11765): type II secretion system protein GspD [K02453]
* CCR98_11725: general secretion pathway protein [K02452]
* CCR98_03045: type II secretion system protein GspF [K02455]
* gspF (CCR98_11755): type II secretion system protein GspF [K02455]
* gspG (CCR98_03050): type II secretion system protein GspG [K02456]
* gspG (CCR98_11785): type II secretion system protein GspG [K02456]
* CCR98_03055: type II secretion system protein GspH [K02457]
* gspH (CCR98_11730): type II secretion system protein GspH [K02457]
* CCR98_03060: general secretion pathway protein GspI [K02458]
* gspI (CCR98_11735): type II secretion system protein GspI [K02458]
* CCR98_03065: general secretion pathway protein GspJ [K02459]
* CCR98_11740: general secretion pathway protein GspJ [K02459]
* CCR98_03070: general secretion pathway protein GspK [K02460]
* CCR98_11780: general secretion pathway protein GspK [K02460]
* CCR98_03075: general secretion pathway protein GspL [K02461]
* CCR98_11775: general secretion pathway protein GspL [K02461]
* CCR98_03080: general secretion pathway protein GspM [K02462]
* CCR98_11770: general secretion pathway protein GspM [K02462]
* gspE (CCR98_03040): type II secretion system protein GspE [K02454; EC 7.4.2.8]
* gspE (CCR98_11760): type II secretion system protein GspE [K02454; EC 7.4.2.8]
* CCR98_20640: type II/IV secretion system protein [K02454; EC 7.4.2.8]
* secD (CCR98_08795): protein translocase subunit SecD [K03072]
* secF (CCR98_08800): protein translocase subunit SecF [K03074]
* CCR98_04030: preprotein translocase subunit SecE [K03073]
* CCR98_14725: preprotein translocase subunit SecG [K03075]
* CCR98_04200: preprotein translocase subunit SecY [K03076]
* CCR98_08790: preprotein translocase subunit YajC [K03210]
* CCR98_20960: membrane protein insertase YidC [K03217]
* CCR98_03400: preprotein translocase subunit SecA [K03070; EC 7.4.2.8]
* CCR98_08455: signal recognition particle-docking protein FtsY [K03110]
* CCR98_00720: protein-export protein SecB [K03071]
* CCR98_06100: signal recognition particle protein [K03106; EC 3.6.5.4]
* CCR98_20665: twin-arginine translocase subunit TatA [K03116]
* tatB (CCR98_20660): twin-arginine translocase subunit TatB [K03117]
* tatC (CCR98_20655): twin-arginine translocase subunit TatC [K03118]
* CCR98_13020: type VI secretion protein [K03194]
* CCR98_13015: type VI secretion protein [K03197]
* CCR98_13010: hypothetical protein [K03198]
* CCR98_13035: type IV secretion system protein VirB9 [K03204]
* CCR98_12995: type VI secretion protein [K03201]
* CCR98_13040: conjugative transfer protein [K03203]
* CCR98_13030: secretion protein [K03195]
* CCR98_13005: hypothetical protein [K03199; EC 7.4.2.8]
* virB11 (CCR98_13025): P-type DNA transfer ATPase VirB11 [K03196; EC 7.4.2.8]
* CCR98_13050: hypothetical protein [K03205; EC 7.4.2.8]
